SRR9274972.asm1 (Gibbons-Lab/2021_microbiome_course_data): Nucleotide Metabolism
Organism: an organism or community that the file does not name
13 reactions and 11 genes.
The model file names no subsystems; reactions are grouped by the subsystem or pathway that their identifiers have in BiGG, VMH, KEGG or MetaCyc, so a group may be only a fragment of its pathway.

1. Adenylate kinase (Inorganic triphosphate) (ADK2), EC 2.7.4.3
   AMP + Inorganic triphosphate <-> ADP + Diphosphate  (cytosol)
   Genes: k141_12_293

2. Adenylate kinase (Inorganic triphosphate) (ADK2_1)
   AMP + Inorganic triphosphate <-> ADP + Diphosphate  (cytosol)
   Genes: k141_12_293

3. NCAIR synthetase and NCAIR mutase (AIRC4)
   5-amino-1-(5-phospho-D-ribosyl)imidazole + ATP + Bicarbonate -> 5-amino-1-(5-phospho-D-ribosyl)imidazole-4-carboxylate + ADP + H+ + Phosphate  (cytosol)
   Genes: k141_12_116 and k141_12_117

4. Aspartate carbamoyltransferase (ASPCT_2)
   L-Aspartate + Carbamoyl phosphate -> N-Carbamoyl-L-aspartate + H+ + Phosphate  (cytosol)
   Genes: k141_14_152

5. CMP deaminase (CMPDAi), EC 3.5.4.12
   CMP + H2O + H+ -> Ammonium + UMP  (cytosol)
   Genes: k141_12_218

6. CTP synthase  NH3 (CTPS1), EC 6.3.4.2
   ATP + Ammonium + UTP -> ADP + CTP + 2 H+ + Phosphate  (cytosol)
   Genes: k141_14_99

7. Dihydoorotic acid dehydrogenase NAD (DHORD6)
   (S)-Dihydroorotate + Nicotinamide adenine dinucleotide -> H+ + Nicotinamide adenine dinucleotide - reduced + Orotate  (cytosol)
   Genes: k141_14_157

8. Deoxyuridine kinase (ATP:Deoxyuridine) (DURIK1_1)
   ATP + Deoxyuridine -> ADP + DUMP + H+  (cytosol)

9. Glutamyl-tRNA synthetase (GLUTRS_3)
   ATP + L-Glutamate + TRNA (Glu) -> AMP + L-Glutamyl-tRNA(Glu) + Diphosphate  (cytosol)
   Genes: k141_28_46

10. 5-Methylcytosine aminohydrolase (MCSNAH), EC 3.5.4.1
   5-Methylcytosine + H2O + H+ -> Ammonium + Thymine  (cytosol)
   Genes: k141_9_9

11. NAD kinase dTTP (NADKd)
   DTTP + Nicotinamide adenine dinucleotide <-> DTDP + Nicotinamide adenine dinucleotide phosphate + H+  (cytosol)
   Genes: k141_15_22

12. Purine-nucleoside phosphorylase (Xanthosine) (PUNP7_1)
   Phosphate + Xanthosine <-> Alpha-D-Ribose 1-phosphate + Xanthine  (cytosol)

13. ITP cytidine 5'-phosphotransferase (UUPP)
   Cytidine + ITP -> CMP + IDP + H+  (cytosol)
   Genes: k141_14_207

Genes: k141_12_293, k141_12_116, k141_12_117, k141_14_152, k141_12_218, k141_14_99, k141_14_157, k141_28_46, k141_9_9, k141_15_22, k141_14_207